Akkermansia muciniphila ATCC BAA 835 (maitevs/proyecto_redes): Fatty acid synthesis
Organism: Akkermansia muciniphila
81 reactions and 10 genes.
The model file names no subsystems; reactions are grouped by the subsystem or pathway that their identifiers have in BiGG, VMH, KEGG or MetaCyc, so a group may be only a fragment of its pathway.

1. C160 Fatty Acid Activation
   ATP-energy + CoA + Hexadecanoate (n-C16:0) => AMP + Palmityl-CoA + Diphosphate  (cytosol)
   Genes: 349741_23_peg_2036 or 349741_23_peg_1126 or 349741_23_peg_393

2. C180 Fatty Acid Activation
   ATP-energy + CoA + Octadecanoate (n-C18:0) => AMP + Diphosphate + Stearoyl-CoA (n-C18:0CoA)  (cytosol)
   Genes: 349741_23_peg_2036 or 349741_23_peg_1126 or 349741_23_peg_393

3. C181 Fatty Acid Activation
   ATP-energy + CoA + Octadecenoate (N-C18:1) => AMP + Octadecenoyl-CoA (n-C18:1CoA) + Diphosphate  (cytosol)
   Genes: 349741_23_peg_2036 or 349741_23_peg_1126 or 349741_23_peg_393

4. 2-methylpropionyl-ACPmalonyl-[acyl-carrier-protein] C-acyltransferase (decarboxylating)
   2-methylpropionyl-ACP,isobutyryl-ACP + H+ + Malonyl-[acyl-carrier protein] => 4-methyl-3-oxo-pentanoyl-ACP + Acyl carrier protein + CO2  (cytosol)
   Genes: 349741_23_peg_736 and (349741_23_peg_1564 or 349741_23_peg_1632)

5. 4-methyl-3-oxo-pentanoyl-ACPNADP+ oxidoreductase
   4-methyl-3-oxo-pentanoyl-ACP + H+ + NADPH <=> 4-methyl-3-hydroxy-pentanoyl-ACP + NADP+  (cytosol)
   Genes: 349741_23_peg_1628 or 349741_23_peg_1173

6. 4-methyl-3-hydroxy-pentanoyl-ACP hydro-lyase
   4-methyl-3-hydroxy-pentanoyl-ACP => 4-methyl-trans-pent-2-enoyl-ACP + H2O  (cytosol)
   Genes: 349741_23_peg_2273

7. 4-methyl-trans-pent-2-enoyl-ACPNAD+ oxidoreductase (A-specific)
   4-methyl-trans-pent-2-enoyl-ACP + H+ + NADH => 4-methyl-pentanoyl-ACP + NAD+  (cytosol)
   Genes: 349741_23_peg_1946

8. 4-methyl-pentanoyl-ACPmalonyl-[acyl-carrier-protein] C-acyltransferase (decarboxylating)
   4-methyl-pentanoyl-ACP + H+ + Malonyl-[acyl-carrier protein] => 6-methyl-3-oxo-heptanoyl-ACP + Acyl carrier protein + CO2  (cytosol)
   Genes: 349741_23_peg_736 and (349741_23_peg_1564 or 349741_23_peg_1632)

9. 6-methyl-3-oxo-heptanoyl-ACPNADP+ oxidoreductase
   6-methyl-3-oxo-heptanoyl-ACP + H+ + NADPH <=> 6-methyl-3-hydroxy-heptanoyl-ACP + NADP+  (cytosol)
   Genes: 349741_23_peg_1628 or 349741_23_peg_1173

10. 6-methyl-3-hydroxy-heptanoyl-ACP hydro-lyase
   6-methyl-3-hydroxy-heptanoyl-ACP => 6-methyl-trans-hept-2-enoyl-ACP + H2O  (cytosol)
   Genes: 349741_23_peg_2273

11. 6-methyl-trans-hept-2-enoyl-ACPNAD+ oxidoreductase (A-specific)
   6-methyl-trans-hept-2-enoyl-ACP + H+ + NADH => 6-methyl-heptanoyl-ACP + NAD+  (cytosol)
   Genes: 349741_23_peg_1946

12. 6-methyl-heptanoyl-ACPmalonyl-[acyl-carrier-protein] C-acyltransferase (decarboxylating)
   6-methyl-heptanoyl-ACP + H+ + Malonyl-[acyl-carrier protein] => 8-methyl-3-oxo-nonanoyl-ACP + Acyl carrier protein + CO2  (cytosol)
   Genes: 349741_23_peg_736 and (349741_23_peg_1564 or 349741_23_peg_1632)

13. 8-methyl-3-oxo-nonanoyl-ACPNADP+ oxidoreductase
   8-methyl-3-oxo-nonanoyl-ACP + H+ + NADPH <=> 8-methyl-3-hydroxy-nonanoyl-ACP + NADP+  (cytosol)
   Genes: 349741_23_peg_1628 or 349741_23_peg_1173

14. 8-methyl-3-hydroxy-nonanoyl-ACP hydro-lyase
   8-methyl-3-hydroxy-nonanoyl-ACP => 8-methyl-trans-non-2-enoyl-ACP + H2O  (cytosol)
   Genes: 349741_23_peg_2273

15. 8-methyl-trans-non-2-enoyl-ACPNAD+ oxidoreductase (A-specific)
   8-methyl-trans-non-2-enoyl-ACP + H+ + NADH => 8-methyl-nonanoyl-ACP + NAD+  (cytosol)
   Genes: 349741_23_peg_1946

16. 8-methyl-nonanoyl-ACPmalonyl-[acyl-carrier-protein] C-acyltransferase (decarboxylating)
   8-methyl-nonanoyl-ACP + H+ + Malonyl-[acyl-carrier protein] => 10-methyl-3-oxo-undecanoyl-ACP + Acyl carrier protein + CO2  (cytosol)
   Genes: 349741_23_peg_736 and (349741_23_peg_1564 or 349741_23_peg_1632)

17. 10-methyl-3-oxo-undecanoyl-ACPNADP+ oxidoreductase
   10-methyl-3-oxo-undecanoyl-ACP + H+ + NADPH <=> 10-methyl-3-hydroxy-undecanoyl-ACP + NADP+  (cytosol)
   Genes: 349741_23_peg_1628 or 349741_23_peg_1173

18. 10-methyl-3-hydroxy-undecanoyl-ACP hydro-lyase
   10-methyl-3-hydroxy-undecanoyl-ACP => 10-methyl-trans-undec-2-enoyl-ACP + H2O  (cytosol)
   Genes: 349741_23_peg_2273

19. 10-methyl-trans-undec-2-enoyl-ACPNAD+ oxidoreductase (A-specific)
   10-methyl-trans-undec-2-enoyl-ACP + H+ + NADH => 10-methyl-undecanoyl-ACP + NAD+  (cytosol)
   Genes: 349741_23_peg_1946

20. 10-methyl-undecanoyl-ACPmalonyl-[acyl-carrier-protein] C-acyltransferase (decarboxylating)
   10-methyl-undecanoyl-ACP + H+ + Malonyl-[acyl-carrier protein] => 12-methyl-3-oxo-tridecanoyl-ACP + Acyl carrier protein + CO2  (cytosol)
   Genes: 349741_23_peg_736 and (349741_23_peg_1564 or 349741_23_peg_1632)

21. 12-methyl-3-oxo-tridecanoyl-ACPNADP+ oxidoreductase
   12-methyl-3-oxo-tridecanoyl-ACP + H+ + NADPH <=> 12-methyl-3-hydroxy-tridecanoyl-ACP + NADP+  (cytosol)
   Genes: 349741_23_peg_1628 or 349741_23_peg_1173

22. 12-methyl-3-hydroxy-tridecanoyl-ACP hydro-lyase
   12-methyl-3-hydroxy-tridecanoyl-ACP => 12-methyl-trans-tridec-2-enoyl-ACP + H2O  (cytosol)
   Genes: 349741_23_peg_2273

23. 12-methyl-trans-tridec-2-enoyl-ACPNAD+ oxidoreductase (A-specific)
   12-methyl-trans-tridec-2-enoyl-ACP + H+ + NADH => 12-methyl-tridecanoyl-ACP + NAD+  (cytosol)
   Genes: 349741_23_peg_1946

24. 12-methyl-tridecanoyl-ACPmalonyl-[acyl-carrier-protein] C-acyltransferase (decarboxylating)
   12-methyl-tridecanoyl-ACP + H+ + Malonyl-[acyl-carrier protein] => 14-methyl-3-oxo-pentadecanoyl-ACP + Acyl carrier protein + CO2  (cytosol)
   Genes: 349741_23_peg_736 and (349741_23_peg_1564 or 349741_23_peg_1632)

25. 14-methyl-3-oxo-pentadecanoyl-ACPNADP+ oxidoreductase
   14-methyl-3-oxo-pentadecanoyl-ACP + H+ + NADPH <=> 14-methyl-3-hydroxy-pentadecanoyl-ACP + NADP+  (cytosol)
   Genes: 349741_23_peg_1628 or 349741_23_peg_1173

26. 14-methyl-3-hydroxy-pentadecanoyl-ACP hydro-lyase
   14-methyl-3-hydroxy-pentadecanoyl-ACP => 14-methyl-trans-pentadec-2-enoyl-ACP + H2O  (cytosol)
   Genes: 349741_23_peg_2273

27. 14-methyl-trans-pentadec-2-enoyl-ACPNAD+ oxidoreductase (A-specific)
   14-methyl-trans-pentadec-2-enoyl-ACP + H+ + NADH => 14-methyl-pentadecanoyl-ACP + NAD+  (cytosol)
   Genes: 349741_23_peg_1946

28. 3-methylbutanoyl-ACPmalonyl-[acyl-carrier-protein] C-acyltransferase (decarboxylating)
   3-methylbutanoyl-ACP,isovaleryl-ACP + H+ + Malonyl-[acyl-carrier protein] => 5-methyl-3-oxo-hexanoyl-ACP + Acyl carrier protein + CO2  (cytosol)
   Genes: 349741_23_peg_736 and (349741_23_peg_1564 or 349741_23_peg_1632)

29. 5-methyl-3-oxo-hexanoyl-ACPNADP+ oxidoreductase
   5-methyl-3-oxo-hexanoyl-ACP + H+ + NADPH <=> 5-methyl-3-hydroxy-hexanoyl-ACP + NADP+  (cytosol)
   Genes: 349741_23_peg_1628 or 349741_23_peg_1173

30. 5-methyl-3-hydroxy-hexanoyl-ACP hydro-lyase
   5-methyl-3-hydroxy-hexanoyl-ACP => 5-methyl-trans-hex-2-enoyl-ACP + H2O  (cytosol)
   Genes: 349741_23_peg_2273

31. 5-methyl-trans-hex-2-enoyl-ACPNAD+ oxidoreductase (A-specific)
   5-methyl-trans-hex-2-enoyl-ACP + H+ + NADH => 5-methyl-hexanoyl-ACP + NAD+  (cytosol)
   Genes: 349741_23_peg_1946

32. 5-methyl-hexanoyl-ACPmalonyl-[acyl-carrier-protein] C-acyltransferase (decarboxylating)
   5-methyl-hexanoyl-ACP + H+ + Malonyl-[acyl-carrier protein] => 7-methyl-3-oxo-octanoyl-ACP + Acyl carrier protein + CO2  (cytosol)
   Genes: 349741_23_peg_736 and (349741_23_peg_1564 or 349741_23_peg_1632)

33. 7-methyl-3-oxo-octanoyl-ACPNADP+ oxidoreductase
   7-methyl-3-oxo-octanoyl-ACP + H+ + NADPH <=> 7-methyl-3-hydroxy-octanoyl-ACP + NADP+  (cytosol)
   Genes: 349741_23_peg_1628 or 349741_23_peg_1173

34. 7-methyl-3-hydroxy-octanoyl-ACP hydro-lyase
   7-methyl-3-hydroxy-octanoyl-ACP => 7-methyl-trans-oct-2-enoyl-ACP + H2O  (cytosol)
   Genes: 349741_23_peg_2273

35. 7-methyl-trans-oct-2-enoyl-ACPNAD+ oxidoreductase (A-specific)
   7-methyl-trans-oct-2-enoyl-ACP + H+ + NADH => 7-methyl-octanoyl-ACP + NAD+  (cytosol)
   Genes: 349741_23_peg_1946

36. 7-methyl-octanoyl-ACPmalonyl-[acyl-carrier-protein] C-acyltransferase (decarboxylating)
   7-methyl-octanoyl-ACP + H+ + Malonyl-[acyl-carrier protein] => 9-methyl-3-oxo-decanoyl-ACP + Acyl carrier protein + CO2  (cytosol)
   Genes: 349741_23_peg_736 and (349741_23_peg_1564 or 349741_23_peg_1632)

37. 9-methyl-3-oxo-decanoyl-ACPNADP+ oxidoreductase
   9-methyl-3-oxo-decanoyl-ACP + H+ + NADPH <=> 9-methyl-3-hydroxy-decanoyl-ACP + NADP+  (cytosol)
   Genes: 349741_23_peg_1628 or 349741_23_peg_1173

38. 9-methyl-3-hydroxy-decanoyl-ACP hydro-lyase
   9-methyl-3-hydroxy-decanoyl-ACP => 9-methyl-trans-dec-2-enoyl-ACP + H2O  (cytosol)
   Genes: 349741_23_peg_2273

39. 9-methyl-trans-dec-2-enoyl-ACPNAD+ oxidoreductase (A-specific)
   9-methyl-trans-dec-2-enoyl-ACP + H+ + NADH => 9-methyl-decanoyl-ACP + NAD+  (cytosol)
   Genes: 349741_23_peg_1946

40. 9-methyl-decanoyl-ACPmalonyl-[acyl-carrier-protein] C-acyltransferase (decarboxylating)
   9-methyl-decanoyl-ACP + H+ + Malonyl-[acyl-carrier protein] => 11-methyl-3-oxo-dodecanoyl-ACP + Acyl carrier protein + CO2  (cytosol)
   Genes: 349741_23_peg_736 and (349741_23_peg_1564 or 349741_23_peg_1632)

41. 11-methyl-3-oxo-dodecanoyl-ACPNADP+ oxidoreductase
   11-methyl-3-oxo-dodecanoyl-ACP + H+ + NADPH <=> 11-methyl-3-hydroxy-dodecanoyl-ACP + NADP+  (cytosol)
   Genes: 349741_23_peg_1628 or 349741_23_peg_1173

42. 11-methyl-3-hydroxy-dodecanoyl-ACP hydro-lyase
   11-methyl-3-hydroxy-dodecanoyl-ACP => 11-methyl-trans-dodec-2-enoyl-ACP + H2O  (cytosol)
   Genes: 349741_23_peg_2273

43. 11-methyl-trans-dodec-2-enoyl-ACPNAD+ oxidoreductase (A-specific)
   11-methyl-trans-dodec-2-enoyl-ACP + H+ + NADH => 11-methyl-dodecanoyl-ACP + NAD+  (cytosol)
   Genes: 349741_23_peg_1946

44. 11-methyl-dodecanoyl-ACPmalonyl-[acyl-carrier-protein] C-acyltransferase (decarboxylating)
   11-methyl-dodecanoyl-ACP + H+ + Malonyl-[acyl-carrier protein] => 13-methyl-3-oxo-tetra-decanoyl-ACP + Acyl carrier protein + CO2  (cytosol)
   Genes: 349741_23_peg_736 and (349741_23_peg_1564 or 349741_23_peg_1632)

45. 13-methyl-3-oxo-tetra-decanoyl-ACPNADP+ oxidoreductase
   13-methyl-3-oxo-tetra-decanoyl-ACP + H+ + NADPH <=> 13-methyl-3-hydroxy-tetra-decanoyl-ACP + NADP+  (cytosol)
   Genes: 349741_23_peg_1628 or 349741_23_peg_1173

46. 13-methyl-3-hydroxy-tetra-decanoyl-ACP hydro-lyase
   13-methyl-3-hydroxy-tetra-decanoyl-ACP => 13-methyl-trans-tetra-dec-2-enoyl-ACP + H2O  (cytosol)
   Genes: 349741_23_peg_2273

47. 13-methyl-trans-tetra-dec-2-enoyl-ACPNAD+ oxidoreductase (A-specific)
   13-methyl-trans-tetra-dec-2-enoyl-ACP + H+ + NADH => 13-methyl-tetra-decanoyl-ACP + NAD+  (cytosol)
   Genes: 349741_23_peg_1946

48. 13-methyl-tetra-decanoyl-ACPmalonyl-[acyl-carrier-protein] C-acyltransferase (decarboxylating)
   13-methyl-tetra-decanoyl-ACP + H+ + Malonyl-[acyl-carrier protein] => 15-methyl-3-oxo-hexa-decanoyl-ACP + Acyl carrier protein + CO2  (cytosol)
   Genes: 349741_23_peg_736 and (349741_23_peg_1564 or 349741_23_peg_1632)

49. 15-methyl-3-oxo-hexa-decanoyl-ACPNADP+ oxidoreductase
   15-methyl-3-oxo-hexa-decanoyl-ACP + H+ + NADPH <=> 15-methyl-3-hydroxy-hexa-decanoyl-ACP + NADP+  (cytosol)
   Genes: 349741_23_peg_1628 or 349741_23_peg_1173

50. 15-methyl-3-hydroxy-hexa-decanoyl-ACP hydro-lyase
   15-methyl-3-hydroxy-hexa-decanoyl-ACP => 15-methyl-trans-hexa-dec-2-enoyl-ACP + H2O  (cytosol)
   Genes: 349741_23_peg_2273

51. 15-methyl-trans-hexa-dec-2-enoyl-ACPNAD+ oxidoreductase (A-specific)
   15-methyl-trans-hexa-dec-2-enoyl-ACP + H+ + NADH => 15-methyl-hexa-decanoyl-ACP + NAD+  (cytosol)
   Genes: 349741_23_peg_1946

52. 4-methyl-3-oxo-hexanoyl-ACPmalonyl-[acyl-carrier-protein] C-acyltransferase (decarboxylating)
   2-methylbutanoyl-ACP,2-methylbutyryl-ACP + H+ + Malonyl-[acyl-carrier protein] => 4-methyl-3-oxo-hexanoyl-ACP + Acyl carrier protein + CO2  (cytosol)
   Genes: 349741_23_peg_736 and (349741_23_peg_1564 or 349741_23_peg_1632)

53. 4-methyl-3-oxo-hexanoyl-ACPNADP+ oxidoreductase
   4-methyl-3-oxo-hexanoyl-ACP + H+ + NADPH <=> 4-methyl-3-hydroxy-hexanoyl-ACP + NADP+  (cytosol)
   Genes: 349741_23_peg_1628 or 349741_23_peg_1173

54. 4-methyl-3-hydroxy-hexanoyl-ACP hydro-lyase
   4-methyl-3-hydroxy-hexanoyl-ACP => 4-methyl-trans-hex-2-enoyl-ACP + H2O  (cytosol)
   Genes: 349741_23_peg_2273

55. 4-methyl-trans-hex-2-enoyl-ACPNAD+ oxidoreductase (A-specific)
   4-methyl-trans-hex-2-enoyl-ACP + H+ + NADH => 4-methyl-hexanoyl-ACP + NAD+  (cytosol)
   Genes: 349741_23_peg_1946

56. 4-methyl-hexanoyl-ACPmalonyl-[acyl-carrier-protein] C-acyltransferase (decarboxylating)
   4-methyl-hexanoyl-ACP + H+ + Malonyl-[acyl-carrier protein] => 6-methyl-3-oxo-octanoyl-ACP + Acyl carrier protein + CO2  (cytosol)
   Genes: 349741_23_peg_736 and (349741_23_peg_1564 or 349741_23_peg_1632)

57. 6-methyl-3-oxo-octanoyl-ACPNADP+ oxidoreductase
   6-methyl-3-oxo-octanoyl-ACP + H+ + NADPH <=> 6-methyl-3-hydroxy-octanoyl-ACP + NADP+  (cytosol)
   Genes: 349741_23_peg_1628 or 349741_23_peg_1173

58. 6-methyl-3-hydroxy-octanoyl-ACP hydro-lyase
   6-methyl-3-hydroxy-octanoyl-ACP => 6-methyl-trans-oct-2-enoyl-ACP + H2O  (cytosol)
   Genes: 349741_23_peg_2273

59. 6-methyl-trans-oct-2-enoyl-ACPNAD+ oxidoreductase (A-specific)
   6-methyl-trans-oct-2-enoyl-ACP + H+ + NADH => 6-methyl-octanoyl-ACP + NAD+  (cytosol)
   Genes: 349741_23_peg_1946

60. 6-methyl-octanoyl-ACPmalonyl-[acyl-carrier-protein] C-acyltransferase (decarboxylating)
   6-methyl-octanoyl-ACP + H+ + Malonyl-[acyl-carrier protein] => 8-methyl-3-oxo-decanoyl-ACP + Acyl carrier protein + CO2  (cytosol)
   Genes: 349741_23_peg_736 and (349741_23_peg_1564 or 349741_23_peg_1632)

61. 8-methyl-3-oxo-decanoyl-ACPNADP+ oxidoreductase
   8-methyl-3-oxo-decanoyl-ACP + H+ + NADPH <=> 8-methyl-3-hydroxy-decanoyl-ACP + NADP+  (cytosol)
   Genes: 349741_23_peg_1628 or 349741_23_peg_1173

62. 8-methyl-3-hydroxy-decanoyl-ACP hydro-lyase
   8-methyl-3-hydroxy-decanoyl-ACP => 8-methyl-trans-dec-2-enoyl-ACP + H2O  (cytosol)
   Genes: 349741_23_peg_2273

63. 8-methyl-trans-dec-2-enoyl-ACPNAD+ oxidoreductase (A-specific)
   8-methyl-trans-dec-2-enoyl-ACP + H+ + NADH => 8-methyl-decanoyl-ACP + NAD+  (cytosol)
   Genes: 349741_23_peg_1946

64. 8-methyl-decanoyl-ACPmalonyl-[acyl-carrier-protein] C-acyltransferase (decarboxylating)
   8-methyl-decanoyl-ACP + H+ + Malonyl-[acyl-carrier protein] => 10-methyl-3-oxo-dodecanoyl-ACP + Acyl carrier protein + CO2  (cytosol)
   Genes: 349741_23_peg_736 and (349741_23_peg_1564 or 349741_23_peg_1632)

65. 10-methyl-3-oxo-dodecanoyl-ACPNADP+ oxidoreductase
   10-methyl-3-oxo-dodecanoyl-ACP + H+ + NADPH <=> 10-methyl-3-hydroxy-dodecanoyl-ACP + NADP+  (cytosol)
   Genes: 349741_23_peg_1628 or 349741_23_peg_1173

66. 10-methyl-3-hydroxy-dodecanoyl-ACP hydro-lyase
   10-methyl-3-hydroxy-dodecanoyl-ACP => 10-methyl-trans-dodec-2-enoyl-ACP + H2O  (cytosol)
   Genes: 349741_23_peg_2273

67. 10-methyl-trans-dodec-2-enoyl-ACPNAD+ oxidoreductase (A-specific)
   10-methyl-trans-dodec-2-enoyl-ACP + H+ + NADH => 10-methyl-dodecanoyl-ACP + NAD+  (cytosol)
   Genes: 349741_23_peg_1946

68. 10-methyl-dodecanoyl-ACPmalonyl-[acyl-carrier-protein] C-acyltransferase (decarboxylating)
   10-methyl-dodecanoyl-ACP + H+ + Malonyl-[acyl-carrier protein] => 12-methyl-3-oxo-tetra-decanoyl-ACP + Acyl carrier protein + CO2  (cytosol)
   Genes: 349741_23_peg_736 and (349741_23_peg_1564 or 349741_23_peg_1632)

69. 12-methyl-3-oxo-tetra-decanoyl-ACPNADP+ oxidoreductase
   12-methyl-3-oxo-tetra-decanoyl-ACP + H+ + NADPH <=> 12-methyl-3-hydroxy-tetra-decanoyl-ACP + NADP+  (cytosol)
   Genes: 349741_23_peg_1628 or 349741_23_peg_1173

70. 12-methyl-3-hydroxy-tetra-decanoyl-ACP hydro-lyase
   12-methyl-3-hydroxy-tetra-decanoyl-ACP => 12-methyl-trans-tetra-dec-2-enoyl-ACP + H2O  (cytosol)
   Genes: 349741_23_peg_2273

71. 12-methyl-trans-tetra-dec-2-enoyl-ACPNAD+ oxidoreductase (A-specific)
   12-methyl-trans-tetra-dec-2-enoyl-ACP + H+ + NADH => 12-methyl-tetra-decanoyl-ACP + NAD+  (cytosol)
   Genes: 349741_23_peg_1946

72. 12-methyl-tetra-decanoyl-ACPmalonyl-[acyl-carrier-protein] C-acyltransferase (decarboxylating)
   12-methyl-tetra-decanoyl-ACP + H+ + Malonyl-[acyl-carrier protein] => 14-methyl-3-oxo-hexa-decanoyl-ACP + Acyl carrier protein + CO2  (cytosol)
   Genes: 349741_23_peg_736 and (349741_23_peg_1564 or 349741_23_peg_1632)

73. 14-methyl-3-oxo-hexa-decanoyl-ACPNADP+ oxidoreductase
   14-methyl-3-oxo-hexa-decanoyl-ACP + H+ + NADPH <=> 14-methyl-3-hydroxy-hexa-decanoyl-ACP + NADP+  (cytosol)
   Genes: 349741_23_peg_1628 or 349741_23_peg_1173

74. 14-methyl-3-hydroxy-hexa-decanoyl-ACP hydro-lyase
   14-methyl-3-hydroxy-hexa-decanoyl-ACP => 14-methyl-trans-hexa-dec-2-enoyl-ACP + H2O  (cytosol)
   Genes: 349741_23_peg_2273

75. 14-methyl-trans-hexa-dec-2-enoyl-ACPNAD+ oxidoreductase (A-specific)
   14-methyl-trans-hexa-dec-2-enoyl-ACP + H+ + NADH => 14-methyl-hexa-decanoyl-ACP + NAD+  (cytosol)
   Genes: 349741_23_peg_1946

76. Fatty-acid--CoA ligase (ANTEISO15)
   ATP-energy + CoA + Fatty acid (Anteiso-C15:0) <=> Fa4coa,Anteiso-C15:0 CoA Anteisopentadecanoyl-CoA + AMP + Diphosphate  (cytosol)
   Genes: 349741_23_peg_2036 or 349741_23_peg_1126 or 349741_23_peg_393

77. Fatty-acid--CoA ligase (ANTEISO17)
   ATP-energy + CoA + Fatty acid (Anteiso-C17:0) <=> Fa12coa,Anteiso-C17:0 CoA Anteisoheptadecanoyl-CoA + AMP + Diphosphate  (cytosol)
   Genes: 349741_23_peg_2036 or 349741_23_peg_1126 or 349741_23_peg_393

78. Fatty-acid--CoA ligase (ISO14)
   ATP-energy + CoA + Fatty acid (Iso-C14:0) <=> AMP + Fa1coa,Iso-C14:0 CoA Isotetradecanoyl-CoA + Diphosphate  (cytosol)
   Genes: 349741_23_peg_2036 or 349741_23_peg_1126 or 349741_23_peg_393

79. Fatty-acid--CoA ligase (ISO15)
   ATP-energy + CoA + Fatty acid (Iso-C15:0) <=> AMP + Fa3coa,Iso-C15:0 CoA Isopentadecanoyl-CoA + Diphosphate  (cytosol)
   Genes: 349741_23_peg_2036 or 349741_23_peg_1126 or 349741_23_peg_393

80. Fatty-acid--CoA ligase (ISO16)
   ATP-energy + CoA + Fatty acid (iso-C16:0) <=> AMP + Fa6coa,Iso-C16:0 CoA Isohexadecanoyl-CoA + Diphosphate  (cytosol)
   Genes: 349741_23_peg_2036 or 349741_23_peg_1126 or 349741_23_peg_393

81. Fatty-acid--CoA ligase (ISO17)
   ATP-energy + CoA + Fatty acid (Iso-C17:0) <=> AMP + Fa11coa, Iso-C17:0 CoA Isoheptadecanoyl-CoA + Diphosphate  (cytosol)
   Genes: 349741_23_peg_2036 or 349741_23_peg_1126 or 349741_23_peg_393

Genes: 349741_23_peg_2036, 349741_23_peg_1126, 349741_23_peg_393, 349741_23_peg_1946, 349741_23_peg_2273, 349741_23_peg_1628, 349741_23_peg_1173, 349741_23_peg_736, 349741_23_peg_1564, 349741_23_peg_1632